C_beijerinckii_791 (DriesClose/Validation-PaRMMoSaHN): ethylene biosynthesis I (plants)
Organism: an organism or community that the file does not name
3 reactions and 3 genes.

reaction | equation | compartment | EC | gene rule | PMID
ATP:L-methionine S-adenosyltransferase | H2O + ATP + L-Methionine → PPi + Phosphate + H+ + S-Adenosyl-L-methionine | cytosol | 2.5.1.6, 2.4.2.13 | HFBJIN_02460 | -
S-adenosyl-L-methionine methylthioadenosine-lyase (1-aminocyclopropane-1-carboxylate-forming) | S-Adenosyl-L-methionine ⇌ H+ + 5-Methylthioadenosine + 1-Aminocyclopropane-1-carboxylate | cytosol | 4.4.1.14 | HFBJIN_21080 or HFBJIN_22180 | -
ATP:L-selenomethione S-adenosyltransferase | H2O + ATP + Selenomethionine → PPi + Phosphate + H+ + Se-Adenosylselenomethionine | cytosol | 2.5.1.6, 2.4.2.13 | HFBJIN_02460 | -

Genes: HFBJIN_02460, HFBJIN_21080, HFBJIN_22180